One subsystem of filtered-Reactions.tbl (DriesClose/Validation-PaRMMoSaHN), a genome-scale metabolic model of an organism or community that the file does not name: 17 reactions and 2 genes.

1. ATP:2'-deoxy-5-hydroxymethylcytidine-5'-diphosphate phosphotransferase, EC 2.7.4.6
   ATP + 2'-Deoxy-5-hydroxymethylcytidine-5'-diphosphate ⇌ ADP + 2'-Deoxy-5-hydroxymethylcytidine-5'-triphosphate  (cytosol)
   Genes: BPNJPA_00845

2. ATP:UDP phosphotransferase, EC 2.7.4.6
   ATP + UDP ⇌ ADP + UTP  (cytosol)
   Genes: BPNJPA_00845

3. ATP:GDP phosphotransferase, EC 2.7.4.6
   ATP + GDP ⇌ ADP + GTP  (cytosol)
   Genes: BPNJPA_00845

4. ATP:nucleoside-diphosphate phosphotransferase, EC 2.7.4.6
   ATP + NDP ⇌ ADP + NTP  (cytosol)
   Genes: BPNJPA_00845

5. ATP:CDP phosphotransferase, EC 2.7.4.6
   ATP + CDP ⇌ ADP + CTP  (cytosol)
   Genes: BPNJPA_00845

6. ATP:IDP phosphotransferase, EC 2.7.4.6
   ATP + IDP ⇌ ADP + ITP  (cytosol)
   Genes: BPNJPA_00845

7. ATP:dTDP phosphotransferase, EC 2.7.4.6
   ATP + dTDP ⇌ ADP + TTP  (cytosol)
   Genes: BPNJPA_00845

8. ATP:dIDP phosphotransferase, EC 2.7.4.6
   ATP + dIDP ⇌ ADP + dITP  (cytosol)
   Genes: BPNJPA_00845

9. ATP:dADP phosphotransferase, EC 2.7.4.6
   ATP + dADP ⇌ ADP + dATP  (cytosol)
   Genes: BPNJPA_00845

10. ATP:dGDP phosphotransferase, EC 2.7.4.6
   ATP + dGDP ⇌ ADP + dGTP  (cytosol)
   Genes: BPNJPA_00845

11. ATP:dCDP phosphotransferase, EC 2.7.4.6
   ATP + dCDP ⇌ ADP + dCTP  (cytosol)
   Genes: BPNJPA_00845

12. ATP:dUDP phosphotransferase, EC 2.7.4.6
   ATP + dUDP ⇌ ADP + dUTP  (cytosol)
   Genes: BPNJPA_00845

13. 2'-Deoxyadenosine 5'-diphosphate:oxidized-thioredoxin 2'-oxidoreductase, EC 1.17.4.1
   ADP + trdrd → H2O + dADP + trdox  (cytosol)
   Genes: BPNJPA_00670

14. 2'-Deoxyribonucleoside diphosphate:oxidized-thioredoxin 2'-oxidoreductase, EC 1.17.4.1
   H2O + trdox + 2'-Deoxyribonucleoside diphosphate ⇌ trdrd + Ribonucleoside diphosphate  (cytosol)
   Genes: BPNJPA_00670

15. 2'-Deoxyguanosine 5'-diphosphate:oxidized-thioredoxin 2'-oxidoreductase, EC 1.17.4.1
   GDP + trdrd → H2O + dGDP + trdox  (cytosol)
   Genes: BPNJPA_00670

16. 2'-Deoxyuridine 5'-diphosphate:oxidized-thioredoxin 2'-oxidoreductase, EC 1.17.4.1
   UDP + trdrd → H2O + dUDP + trdox  (cytosol)
   Genes: BPNJPA_00670

17. 2'-Deoxycytidine diphosphate:oxidized-thioredoxin 2'-oxidoreductase, EC 1.17.4.1
   CDP + trdrd → H2O + dCDP + trdox  (cytosol)
   Genes: BPNJPA_00670

Genes: BPNJPA_00845, BPNJPA_00670

Subsystem: pyrimidine deoxyribonucleotides de novo biosynthesis III